873533.3 (emmamglass/ProbioticsAndWomensHealth): Pentose and glucuronate interconversions
Organism: Hoylesella oralis ATCC 33269
6 reactions and 6 genes.
The model file names no subsystems; reactions are grouped by the subsystem or pathway that their identifiers have in BiGG, VMH, KEGG or MetaCyc, so a group may be only a fragment of its pathway.
Gene identifiers with a prefix, such as pdt:Prede_0972, appear to be sequence matches in KEGG and can belong to other species.

- L-Lyxulose + ATP ⇌ L-Xylulose 1-phosphate + ADP + H+ in the cytosol. Atp:L-Xylulose 1-Phosphotransferase (EC 2.7.1.5), encoded by pdt:Prede_0972.
- L-Xylulose 1-phosphate ⇌ Glycerone-phosphate + Glycolaldehyde in the cytosol. L-Xylulose 1-Phosphate Glycolaldehyde-Lyase (Glycerone-Phosphate-Forming) (EC 4.1.2.19), encoded by poc:NCTC13071_02366.
- beta-D-Glucuronic acid ⇌ D-Fructuronate in the cytosol. D-glucuronate aldose-ketose-isomerase (EC 5.3.1.12), encoded by poc:NCTC13071_01793 or pdt:Prede_2325.
- galacturonate ⇌ D-Tagaturonate in the cytosol. D-Galacturonate aldose-ketose-isomerase (EC 5.3.1.12), encoded by poc:NCTC13071_01793 or pdt:Prede_2325.
- 2,5-Dioxopentanoate + H2O + NADP ⇌ NADPH + 2-Oxoglutarate + 2 H+ in the cytosol. 2,5-dioxopentanoate:NADP+ 5-oxidoreductase (EC 1.2.1.26, 1.2.1.3), encoded by sld:T261_0279.
- L-ribulose-5-phosphate ⇌ D-Xylulose5-phosphate in the cytosol. L-ribulose-5-phosphate 4-epimerase (EC 5.1.3.4), encoded by myr:MYRA21_3191.

Genes: pdt:Prede_0972, poc:NCTC13071_01793, pdt:Prede_2325, poc:NCTC13071_02366, sld:T261_0279, myr:MYRA21_3191